bsubtilis (hollowjellyfish0405/GEM-Analysis-gapseq-AlphaGEM-Zebrafish): erythritol biosynthesis II
Organism: an organism or community that the file does not name
4 reactions and 3 genes.

1. Ethanol:NADP+ oxidoreductase (rxn00536_c0), EC 1.1.1.2
   NADP + Ethanol <-> H+ + NADPH + Acetaldehyde  (cytosol)
   Genes: sp_C0SPA5_C0SPA5

2. Glycerol:NADP+ oxidoreductase (rxn00765_c0), EC 1.1.1.2
   NADP + Glycerol <-> H+ + NADPH + D-Glyceraldehyde  (cytosol)
   Genes: sp_C0SPA5_C0SPA5 or sp_O32210_O32210 or sp_O34678_O34678

3. indole-3-ethanol:NADP+ oxidoreductase (rxn01939_c0), EC 1.1.1.2
   NADP + Tryptophol <-> H+ + NADPH + Indoleacetaldehyde  (cytosol)
   Genes: sp_C0SPA5_C0SPA5

4. 6-Hydroxyhexanoate:NADP+ oxidoreductase (rxn03546_c0), EC 1.1.1.2
   NADP + 6-Hydroxyhexanoate <-> H+ + NADPH + 6-Oxohexanoate  (cytosol)
   Genes: sp_C0SPA5_C0SPA5

Genes: sp_C0SPA5_C0SPA5, sp_O32210_O32210, sp_O34678_O34678